One subsystem of BF (cumbof/muODE), a genome-scale metabolic model of an organism or community that the file does not name: 7 reactions and 4 genes.

- ATP + L-Aspartate <=> ADP + 4-Phospho-L-aspartate in the cytosol. ATP:L-aspartate 4-phosphotransferase (EC 2.7.2.4), encoded by CR626927_1_2818 or CR626927_1_531. KEGG R00480; MetaNetX MNXR96085.
- Phosphate + NADP + L-Aspartate4-semialdehyde <=> H+ + NADPH + 4-Phospho-L-aspartate in the cytosol. L-Aspartate-4-semialdehyde:NADP+ oxidoreductase (phosphorylating) (EC 1.2.1.11), encoded by CR626927_1_367. KEGG R02291; MetaNetX MNXR96039.
- H+ + NADH + L-Aspartate4-semialdehyde => NAD + L-Homoserine in the cytosol. L-Homoserine:NAD+ oxidoreductase (EC 1.1.1.3), encoded by CR626927_1_531. KEGG R01773; MetaNetX MNXR100735.
- ATP + L-Homoserine => H+ + ADP + O-Phospho-L-homoserine in the cytosol. ATP:L-homoserine O-phosphotransferase (EC 2.7.1.39), no gene assigned. KEGG R01771; MetaNetX MNXR100737.
- H2O + O-Phospho-L-homoserine <=> Phosphate + L-Threonine in the cytosol. O-phospho-L-homoserine phosphate-lyase (adding water;L-threonine-forming) (EC 4.2.3.1), encoded by CR626927_1_533. KEGG R01466; MetaNetX MNXR104846.
- H+ + NADPH + L-Aspartate4-semialdehyde => NADP + L-Homoserine in the cytosol. L-Homoserine:NADP+ oxidoreductase (EC 1.1.1.3), encoded by CR626927_1_531. KEGG R01775; MetaNetX MNXR100734.
- H2O + 4-(Phosphonooxy)-threonine <=> Phosphate + 4-Hydroxy-L-threonine in the cytosol. O-Phospho-4-hydroxy-L-threonine phospho-lyase (adding water) (EC 4.2.3.1), encoded by CR626927_1_533. KEGG R05086; MetaNetX MNXR95024.

Genes: CR626927_1_2818, CR626927_1_531, CR626927_1_533, CR626927_1_367

Subsystem: THRBIOSYN-GS